AGORA2 Streptococcus equi subsp equi 4047: Pyruvate metabolism
Organism: Streptococcus equi subsp equi 4047
11 reactions and 14 genes.

1. acetaldehyde dehydrogenase (acetylating) (ACALD), EC 1.2.1.10
   Acetaldehyde + CoA + NAD+ ⇌ Acetyl-CoA + H+ + NADH  (cytosol)
   Genes: g.26915.CDS.387

2. Acetyl-CoA:carbon-dioxide ligase (ADP-forming) (ACCOACL), EC 6.4.1.2
   Acetyl-CoA + Carboxybiotin-carboxyl-carrier protein → Holocarboxylase (biotin covalent bound to Lys residue of apoC) + Malonyl-CoA  (cytosol)
   Genes: (g.26915.CDS.607) and (g.26915.CDS.696)

3. phosphotransacetylase (PTAr), EC 2.3.1.8
   Acetyl-CoA + phosphate ⇌ Acetyl phosphate + CoA  (cytosol)
   Genes: g.26915.CDS.1639

4. acetate kinase (ACKr), EC 2.7.2.1
   Acetate + ATP ⇌ Acetyl phosphate + ADP  (cytosol)
   Genes: g.26915.CDS.1211 or g.26915.CDS.47

5. alcohol dehydrogenase (glycerol) (ALCD19), EC 1.1.1.1
   D-Glyceraldehyde + H+ + NADH ⇌ Glycerol + NAD+  (cytosol)
   Genes: g.26915.CDS.387 or g.26915.CDS.649

6. Hydroxyacylglutathione Hydrolase (GLYOX), EC 3.1.2.6
   H2O + (R)-S-lactoylglutathionate(1-) → Reduced glutathione + H+ + D-lactate  (cytosol)
   Genes: g.26915.CDS.446

7. L-Lactate dehydrogenase, irreversible (L_LACD)
   2 Ferricytochrome c + L-lactate → 2 Ferrocytochrome C + 2 H+ + Pyruvate  (cytosol)
   Genes: g.26915.CDS.1147

8. pyruvate formate lyase (PFL), EC 2.3.1.54
   CoA + Pyruvate → Acetyl-CoA + Formate  (cytosol)
   Genes: ((g.26915.CDS.2017 or g.26915.CDS.71)) or ((g.26915.CDS.1931 or g.26915.CDS.2223))

9. L-Lactate dehydrogenase (ubiquinone) (L_LACD2), EC 1.1.2.3
   L-lactate + Ubiquinone-8 → Pyruvate + Ubiquinol-8  (cytosol)
   Genes: g.26915.CDS.1147

10. L-Lactate dehydrogenase (menaquinone) (L_LACD3), EC 1.1.2.3
   L-lactate + Menaquinone 8 → Menaquinol 8 + Pyruvate  (cytosol)
   Genes: g.26915.CDS.1147

11. phosphoenolpyruvate carboxylase, reversible (PPCr), EC 4.1.1.31
   H+ + Oxaloacetate + phosphate ⇌ CO2 + H2O + Phosphoenolpyruvate  (cytosol)
   Genes: g.26915.CDS.242